Polyprenyl Metabolism in Brachybacterium paraconglomeratum LC44
Subsystem of EMBL GEMs Brachybacterium paraconglomeratum LC44, a genome-scale metabolic model of Brachybacterium paraconglomeratum LC44. It holds 5 reactions and 2 genes.
The model file names no subsystems; reactions are grouped by the subsystem or pathway that their identifiers have in BiGG, VMH, KEGG or MetaCyc, so a group may be only a fragment of its pathway.

- Farnesyl diphosphate + 7 Isopentenyl diphosphate => 7 Diphosphate + (E,E,E,E,E,E,E,Z,Z) Decaprenyl diphosphate in the cytosol. DCPDPS, no gene assigned.
- Isopentenyl diphosphate + (E,E,E,E,E,E,E,Z,Z) Decaprenyl diphosphate => Diphosphate + Undecaprenyl diphosphate in the cytosol. UDPDPS2, encoded by WP_010551679.1.
- Farnesyl diphosphate + 7 Isopentenyl diphosphate => 7 Diphosphate + All trans Decaprenyl diphosphate in the cytosol. Decaprenyl synthase (EC 2.5.1.91), no gene assigned.
- Isopentenyl diphosphate + All trans Decaprenyl diphosphate => Diphosphate + Undecaprenyl diphosphate in the cytosol. Undecaprenyl-diphosphate synthase, encoded by WP_010551679.1.
- 2-C-methyl-D-erythritol 2,4-cyclodiphosphate + H+ => 1-hydroxy-2-methyl-2-(E)-butenyl 4-diphosphate + H2O in the cytosol. 2C-methyl-D-erythritol 2,4 cyclodiphosphate dehydratase, encoded by WP_010551365.1.

Genes: WP_010551365.1, WP_010551679.1